One subsystem of 1759399.3 (emmamglass/PATHGENN), a genome-scale metabolic model of Streptococcus sp. A12: 12 reactions and 9 genes.
The model file names no subsystems; reactions are grouped by the subsystem or pathway that their identifiers have in BiGG, VMH, KEGG or MetaCyc, so a group may be only a fragment of its pathway.
Gene identifiers with a prefix, such as stra:ATM98_05220, appear to be sequence matches in KEGG and can belong to other species.

reaction | equation | compartment | EC | gene rule | PMID
Aminodeoxychorismate Synthase | Chorismate + L-Glutamine <=> ADC + L-Glutamate | cytosol | 2.6.1.85 | stra:ATM98_05220 | -
7,8-dihydrofolate synthetase | Dihydropteroate + ATP + L-Glutamate => Dihydrofolate + ADP + Phosphate + H+ | cytosol | 6.3.2.12, 6.3.2.17 | stra:ATM98_06525 or stra:ATM98_07995 | -
Aminodeoxychorismate Lyase | ADC => Pyruvate + ABEE + H+ | cytosol | 4.1.3.38 | stra:ATM98_05220 | -
(2-amino-4-hydroxy-7,8-dihydropteridin-6-yl)methyl-diphosphate:4-aminobenzoate 2-amino-4-hydroxydihydropteridine-6-methenyltransferase | ABEE + 2-Amino-4-hydroxy-6-hydroxymethyl-7-8-dihydropteridinediphosphate => PPi + Dihydropteroate | cytosol | 2.5.1.15 | stra:ATM98_07990 | -
2-Amino-4-hydroxy-6-hydroxymethyl-7,8-dihydropteridine:4- | ABEE + 6-hydroxymethyl dihydropterin <=> H2O + Dihydropteroate | cytosol | 2.5.1.15 | stra:ATM98_07990 | -
Dihydroneopterin Aldolase | Dihydroneopterin <=> Glycolaldehyde + 6-hydroxymethyl dihydropterin | cytosol | 4.1.2.25 | stra:ATM98_08005 | -
2-amino-4-hydroxy-6-hydroxymethyldihydropteridine diphosphokinase | 6-hydroxymethyl dihydropterin + ATP <=> 2-Amino-4-hydroxy-6-hydroxymethyl-7-8-dihydropteridinediphosphate + AMP + 2 H+ | cytosol | 2.7.6.3 | stra:ATM98_08005 | -
Gtp 8,9-Hydrolase | H2O + GTP => Formamidopyrimidine nucleoside triphosphate + H+ | cytosol | 3.5.4.16 | stra:ATM98_08000 or fva:FV113G1_34140 | -
Formamidopyrimidine Nucleoside Triphosphate Amidohydrolase | H2O + Formamidopyrimidine nucleoside triphosphate <=> 2,5-Diaminopyrimidine nucleoside triphosphate + Formate + H+ | cytosol | 3.5.4.16 | stra:ATM98_08000 or fva:FV113G1_34140 | -
2,5-Diaminopyrimidine Nucleoside Triphosphate Mutase | 2,5-Diaminopyrimidine nucleoside triphosphate <=> 2,5-Diamino-6-(5'-triphosphoryl-3',4'-trihydroxy-2'-oxopentyl)- amino-4-oxopyrimidine | cytosol | 3.5.4.16 | stra:ATM98_08000 or fva:FV113G1_34140 | -
2-Amino-4-Hydroxy-6-(Erythro-1,2,3-Trihydroxypropyl) Dihydropteridine Triphosphate Hydrolase | 2,5-Diamino-6-(5'-triphosphoryl-3',4'-trihydroxy-2'-oxopentyl)- amino-4-oxopyrimidine => H2O + 7,8-Dihydroneopterin 3'-triphosphate | cytosol | 3.5.4.16 | stra:ATM98_08000 or fva:FV113G1_34140 | -
Dihydroneopterin triphosphate pyrophosphatase | 7,8-Dihydroneopterin 3'-triphosphate + H2O => Dihydroneopterin phosphate + PPi + H+ | cytosol | 3.6.1.-, 3.6.1.67 | soi:I872_01805 or mro:MROS_2603 | -

Genes: stra:ATM98_05220, stra:ATM98_06525, stra:ATM98_07995, stra:ATM98_08005, soi:I872_01805, mro:MROS_2603, stra:ATM98_08000, fva:FV113G1_34140, stra:ATM98_07990

Subsystem: Folate biosynthesis